Tryptophan metabolism in Lactiplantibacillus plantarum subsp. plantarum NC8
Subsystem of Lactobacillus plantarum subsp. plantarum NC8 (Tjmoutinho/Lactobacillus), a genome-scale metabolic model of Lactiplantibacillus plantarum subsp. plantarum NC8. It holds 3 reactions and 2 genes.
The model file names no subsystems; reactions are grouped by the subsystem or pathway that their identifiers have in BiGG, VMH, KEGG or MetaCyc, so a group may be only a fragment of its pathway.

1. rxn03366 (rxn03366_c), EC 1.2.1.-
   H2O + NADP + 5-(2'-Formylethyl)-4,6-dihydroxypicolinate ⇌ NADPH + 2 H+ + 5-(2'-Carboxyethyl)-4,6-dihydroxypicolinate  (cytosol)
   Genes: 1036177_._3_._peg_._2748

2. rxn03365 (rxn03365_c), EC 1.2.1.-
   H2O + NAD + 5-(2'-Formylethyl)-4,6-dihydroxypicolinate ⇌ NADH + 2 H+ + 5-(2'-Carboxyethyl)-4,6-dihydroxypicolinate  (cytosol)
   Genes: 1036177_._3_._peg_._2748

3. Indole-3-acetamide amidohydrolase (rxn02222_c), EC 3.5.1.4
   H2O + Indole-3-acetamide → NH3 + Indoleacetate  (cytosol)
   Genes: 1036177_._3_._peg_._984

Genes: 1036177_._3_._peg_._2748, 1036177_._3_._peg_._984